A KEGG organism pathway
Organism: Listeria monocytogenes EGD (serotype 1/2a) (Prokaryotes > Bacteria > Bacilli > Listeria)
Derived from the reference map by orthology, which does not show that the pathway is active here.

Reaction sequence 1
Step 1: Uroporphyrinogen III => Precorrin 2. 2 S-Adenosyl-L-methionine + Uroporphyrinogen III <=> 2 S-Adenosyl-L-homocysteine + Precorrin 2 (R03194, EC 2.1.1.107). Catalysed by uroporphyrinogen III methyltransferase / synthase: LMON_1194.
Step 2: Precorrin 2 => Sirohydrochlorin. Precorrin 2 + NAD+ <=> Sirohydrochlorin + NADH + H+ (R03947, EC 1.3.1.76). Catalysed by precorrin-2 dehydrogenase: LMON_1134.
Step 3: Sirohydrochlorin => Cobalt-sirohydrochlorin. Sirohydrochlorin + Cobalt ion <=> Cobalt-sirohydrochlorin + 2 H+ (R05807, EC 4.99.1.3). Catalysed by sirohydrochlorin cobaltochelatase: cbiK (LMON_1195).
Step 4: Cobalt-sirohydrochlorin => Cobalt-factor III. Cobalt-sirohydrochlorin + S-Adenosyl-L-methionine <=> Cobalt-factor III + S-Adenosyl-L-homocysteine (R05808, EC 2.1.1.151). Catalysed by precorrin-2/cobalt-factor-2 C20-methyltransferase: cbiL (LMON_1196).
Step 5: Cobalt-factor III => Cobalt-precorrin 4. S-Adenosyl-L-methionine + Cobalt-factor III + Reduced acceptor <=> S-Adenosyl-L-homocysteine + Cobalt-precorrin 4 + Acceptor (R11580, EC 2.1.1.272). Catalysed by precorrin-3B C17-methyltransferase / cobalt-factor III methyltransferase: cbiH (LMON_1192).
Step 6: Cobalt-precorrin 4 => Cobalt-precorrin 5A. Cobalt-precorrin 4 + S-Adenosyl-L-methionine <=> Cobalt-precorrin 5A + S-Adenosyl-L-homocysteine (R05810, EC 2.1.1.271). Catalysed by precorrin-4/cobalt-precorrin-4 C11-methyltransferase: cbiF (LMON_1190).
Step 7: Cobalt-precorrin 5A => Cobalt-precorrin 5B. Cobalt-precorrin 5A + H2O <=> Cobalt-precorrin 5B + Acetaldehyde (R07772, EC 3.7.1.12). Catalysed by cobalt-precorrin 5A hydrolase: cbiG (LMON_1191).
Step 8: Cobalt-precorrin 5B => Cobalt-precorrin 6. Cobalt-precorrin 5B + S-Adenosyl-L-methionine <=> Cobalt-precorrin 6 + S-Adenosyl-L-homocysteine (R07773, EC 2.1.1.195). Catalysed by cobalt-precorrin-5B (C1)-methyltransferase: cbiD (LMON_1187).
Step 9: Cobalt-precorrin 6 => Cobalt-dihydro-precorrin 6. Cobalt-precorrin 6 + NADH + H+ <=> Cobalt-dihydro-precorrin 6 + NAD+ (R05812, EC 1.3.1.106). Catalysed by precorrin-6A/cobalt-precorrin-6A reductase: LMON_1193.
Step 10: Cobalt-dihydro-precorrin 6 => Cobalt-precorrin 7. Cobalt-dihydro-precorrin 6 + S-Adenosyl-L-methionine <=> Cobalt-precorrin 7 + S-Adenosyl-L-homocysteine + CO2 (R07774, EC 2.1.1.196). Catalysed by cobalt-precorrin-6B (C15)-methyltransferase: LMON_1189.
Step 11: Cobalt-precorrin 7 => Cobalt-precorrin 8. Cobalt-precorrin 7 + S-Adenosyl-L-methionine <=> Cobalt-precorrin 8 + S-Adenosyl-L-homocysteine (R07775, EC 2.1.1.289). Catalysed by cobalt-precorrin-7 (C5)-methyltransferase: cbiE (LMON_1188).
Step 12: Cobalt-precorrin 8 <=> Cobyrinate (R05814, EC 5.4.99.60). Catalysed by precorrin-8X/cobalt-precorrin-8 methylmutase: cbiC (LMON_1186).
Step 13: Cobyrinate => Cob(II)yrinate a,c diamide. Cobyrinate + 2 L-Glutamine + 2 ATP + 2 H2O <=> Cob(II)yrinate a,c diamide + 2 L-Glutamate + 2 ADP + 2 Orthophosphate (R05815, EC 6.3.5.11). Catalysed by cobyrinic acid a,c-diamide synthase: cbiA (LMON_1184).

Reaction sequence 2
Step 1: L-Glutamyl-tRNA(Glu) => (S)-4-Amino-5-oxopentanoate. L-Glutamyl-tRNA(Glu) + NADPH + H+ <=> (S)-4-Amino-5-oxopentanoate + tRNA(Glu) + NADP+ (R04109, EC 1.2.1.70). Catalysed by glutamyl-tRNA reductase: hemA (LMON_1623).
Step 2: (S)-4-Amino-5-oxopentanoate => 5-Aminolevulinate. 5-Aminolevulinate <=> (S)-4-Amino-5-oxopentanoate (R02272, EC 5.4.3.8). Catalysed by glutamate-1-semialdehyde 2,1-aminomutase: gsaB (LMON_1752), hemL (LMON_1619).
Step 3: 5-Aminolevulinate => Porphobilinogen. 2 5-Aminolevulinate <=> Porphobilinogen + 2 H2O (R00036, EC 4.2.1.24). Catalysed by porphobilinogen synthase: hemB (LMON_1620).
Step 4: Porphobilinogen => Hydroxymethylbilane. 4 Porphobilinogen + H2O <=> Hydroxymethylbilane + 4 Ammonia (R00084, EC 2.5.1.61). Catalysed by hydroxymethylbilane synthase: hemC (LMON_1622).
Step 5: Hydroxymethylbilane => Uroporphyrinogen III. Hydroxymethylbilane <=> Uroporphyrinogen III + H2O (R03165, EC 4.2.1.75). Catalysed by uroporphyrinogen-III synthase: hemD (LMON_1621); uroporphyrinogen III methyltransferase / synthase: LMON_1194.
Step 6: Uroporphyrinogen III => Coproporphyrinogen III. Uroporphyrinogen III <=> Coproporphyrinogen III + 4 CO2 (R03197, EC 4.1.1.37). Catalysed by uroporphyrinogen decarboxylase: hemE (LMON_2288).
Step 7: Coproporphyrinogen III => Coproporphyrin III. Coproporphyrinogen III + 3 Oxygen <=> Coproporphyrin III + 3 Hydrogen peroxide (R04178, EC 1.3.3.15). Catalysed by protoporphyrinogen/coproporphyrinogen III oxidase: LMON_0889.
Step 8: Coproporphyrin III => Fe-coproporphyrin III. Fe-coproporphyrin III + 2 H+ <=> Coproporphyrin III + Fe2+ (R11329, EC 4.99.1.9). Catalysed by protoporphyrin/coproporphyrin ferrochelatase: hemH (LMON_2287).
Step 9: Fe-coproporphyrin III => Heme. Fe-coproporphyrin III + 2 Hydrogen peroxide <=> Heme + 2 CO2 + 4 H2O (R11522, EC 1.3.98.5). Catalysed by hydrogen peroxide-dependent heme synthase: LMON_2187.

Reaction sequence 3 (genes listed for only part of it)
Step 1: L-Glutamate => L-Glutamyl-tRNA(Glu). Reaction R05578. No gene is listed for this step.
Step 2: L-Glutamyl-tRNA(Glu) => (S)-4-Amino-5-oxopentanoate. Reaction R04109 (hemA), as in step 1 of reaction sequence 2.
Step 3: (S)-4-Amino-5-oxopentanoate => 5-Aminolevulinate. Reaction R02272 (gsaB, hemL), as in step 2 of reaction sequence 2.
Step 4: 5-Aminolevulinate => Porphobilinogen. Reaction R00036 (hemB), as in step 3 of reaction sequence 2.
Step 5: Porphobilinogen => Hydroxymethylbilane. Reaction R00084 (hemC), as in step 4 of reaction sequence 2.
Step 6: Hydroxymethylbilane => Uroporphyrinogen III. Reaction R03165 (hemD, LMON_1194), as in step 5 of reaction sequence 2.
Step 7: Uroporphyrinogen III => Coproporphyrinogen III. Reaction R03197 (hemE), as in step 6 of reaction sequence 2.
Step 8: Coproporphyrinogen III => Protoporphyrinogen IX. Coproporphyrinogen III + 2 S-Adenosyl-L-methionine <=> Protoporphyrinogen IX + 2 CO2 + 2 L-Methionine + 2 5'-Deoxyadenosine (R06895, EC 1.3.98.3). Catalysed by oxygen-independent coproporphyrinogen III oxidase: hemN (LMON_1540).
Step 9: Protoporphyrinogen IX => Protoporphyrin. Protoporphyrinogen IX + 3 Oxygen <=> Protoporphyrin + 3 Hydrogen peroxide (R03222, EC 1.3.3.4). Catalysed by protoporphyrinogen/coproporphyrinogen III oxidase: LMON_0889.
Step 10: Protoporphyrin => Heme. Protoporphyrin + Fe2+ <=> Heme + 2 H+ (R00310, EC 4.98.1.1). Catalysed by protoporphyrin/coproporphyrin ferrochelatase: hemH.

Reaction sequence 4 (genes listed for only part of it)
Step 1: Cob(II)yrinate a,c diamide => Adenosyl cobyrinate a,c diamide. 2 ATP + 2 Cob(II)yrinate a,c diamide + [Reduced NADPH---hemoprotein reductase] <=> 2 Triphosphate + 2 Adenosyl cobyrinate a,c diamide + [Oxidized NADPH---hemoprotein reductase] (R12184, EC 2.5.1.17). Catalysed by cob(I)alamin adenosyltransferase: LMON_1202.
Step 2: Adenosyl cobyrinate a,c diamide => Adenosyl cobyrinate hexaamide. Adenosyl cobyrinate a,c diamide + 4 L-Glutamine + 4 ATP + 4 H2O <=> Adenosyl cobyrinate hexaamide + 4 L-Glutamate + 4 Orthophosphate + 4 ADP (R05225, EC 6.3.5.10). Catalysed by adenosylcobyric acid synthase: cbiP (LMON_1201).
Step 3: Adenosyl cobyrinate hexaamide => Adenosyl cobinamide. ATP + Adenosyl cobyrinate hexaamide + (R)-1-Aminopropan-2-ol <=> ADP + Orthophosphate + Adenosyl cobinamide (R07302, EC 6.3.1.10). Catalysed by adenosylcobinamide-phosphate synthase: LMON_1185.
Step 4: Adenosyl cobinamide => Adenosyl cobinamide phosphate. Adenosyl cobinamide + ATP <=> Adenosyl cobinamide phosphate + ADP (R05221, EC 2.7.1.156). Catalysed by adenosylcobinamide kinase / adenosylcobinamide-phosphate guanylyltransferase: LMON_1140. Alternatively: Adenosyl cobinamide + GTP <=> Adenosyl cobinamide phosphate + GDP (R06558, EC 2.7.1.156). Catalysed by adenosylcobinamide kinase / adenosylcobinamide-phosphate guanylyltransferase: LMON_1140.
Alternative to steps 3-4: Adenosyl cobyrinate hexaamide => Adenosyl cobinamide phosphate. Adenosyl cobyrinate hexaamide + D-1-Aminopropan-2-ol O-phosphate + ATP <=> Adenosyl cobinamide phosphate + ADP + Orthophosphate (R06529, EC 6.3.1.10). Catalysed by adenosylcobinamide-phosphate synthase: LMON_1185.
Step 5: Adenosyl cobinamide phosphate => Adenosine-GDP-cobinamide. Adenosyl cobinamide phosphate + GTP <=> Adenosine-GDP-cobinamide + Diphosphate (R05222, EC 2.7.7.62). Catalysed by adenosylcobinamide kinase / adenosylcobinamide-phosphate guanylyltransferase: LMON_1140.
Step 6: New starting compound: Dimethylbenzimidazole => N1-(5-Phospho-alpha-D-ribosyl)-5,6-dimethylbenzimidazole. Reaction R04148. No gene is listed for this step.
Step 7: N1-(5-Phospho-alpha-D-ribosyl)-5,6-dimethylbenzimidazole => alpha-Ribazole. N1-(5-Phospho-alpha-D-ribosyl)-5,6-dimethylbenzimidazole + H2O <=> alpha-Ribazole + Orthophosphate (R04594, EC 3.1.3.73). Catalysed by alpha-ribazole phosphatase: LMON_1142.
Step 8: Adenosine-GDP-cobinamide + alpha-Ribazole => Cobamide coenzyme. Cobamide coenzyme + GMP <=> Adenosine-GDP-cobinamide + alpha-Ribazole (R05223, EC 2.7.8.26). Catalysed by adenosylcobinamide-GDP ribazoletransferase: LMON_1141.

Reaction sequence 5 (genes listed for only part of it)
Step 1: Uroporphyrinogen III => Precorrin 2. Reaction R03194 (LMON_1194), as in step 1 of reaction sequence 1.
Step 2: Precorrin 2 => Precorrin 3A. S-Adenosyl-L-methionine + Precorrin 2 <=> S-Adenosyl-L-homocysteine + Precorrin 3A + H+ (R03948, EC 2.1.1.130). Catalysed by precorrin-2/cobalt-factor-2 C20-methyltransferase: cbiL.
Step 3: Precorrin 3A => Precorrin 3B. Reaction R05217. No gene is listed for this step.
Step 4: Precorrin 3B => Precorrin 4. S-Adenosyl-L-methionine + Precorrin 3B <=> S-Adenosyl-L-homocysteine + Precorrin 4 (R05180, EC 2.1.1.131). Catalysed by precorrin-3B C17-methyltransferase / cobalt-factor III methyltransferase: cbiH.
Step 5: Precorrin 4 => Precorrin 5. S-Adenosyl-L-methionine + Precorrin 4 <=> S-Adenosyl-L-homocysteine + Precorrin 5 (R05181, EC 2.1.1.133). Catalysed by precorrin-4/cobalt-precorrin-4 C11-methyltransferase: cbiF.
Step 6: Precorrin 5 => Precorrin 6X. Reaction R05219. No gene is listed for this step.
Step 7: Precorrin 6X => Precorrin 6Y. Precorrin 6Y + NADP+ <=> Precorrin 6X + NADPH + H+ (R05150, EC 1.3.1.54). Catalysed by precorrin-6A/cobalt-precorrin-6A reductase: LMON_1193.
Step 8: Precorrin 6Y => Precorrin 8X. Reaction R05149. No gene is listed for this step.
Step 9: Precorrin 8X <=> Hydrogenobyrinate (R05177, EC 5.4.99.61). Catalysed by precorrin-8X/cobalt-precorrin-8 methylmutase: cbiC.
Step 10: Hydrogenobyrinate => Hydrogenobyrinate a,c diamide. Hydrogenobyrinate + 2 L-Glutamine + 2 ATP + 2 H2O <=> Hydrogenobyrinate a,c diamide + 2 Orthophosphate + 2 L-Glutamate + 2 ADP (R05224, EC 6.3.5.9). Catalysed by cobyrinic acid a,c-diamide synthase: cbiA.
Step 11: Hydrogenobyrinate a,c diamide => Cob(II)yrinate a,c diamide. Reaction R05227. No gene is listed for this step.

Further reactions
Cob(I)yrinate a,c diamide => Adenosyl cobyrinate a,c diamide. Cob(I)yrinate a,c diamide + ATP <=> Adenosyl cobyrinate a,c diamide + Triphosphate (R05220, EC 2.5.1.17). Catalysed by cob(I)alamin adenosyltransferase: LMON_1202.
Uroporphyrinogen I => Coproporphyrinogen I. Uroporphyrinogen I <=> Coproporphyrinogen I + 4 CO2 (R04972, EC 4.1.1.37). Catalysed by uroporphyrinogen decarboxylase: hemE.
Heme => Heme O. Heme + H2O + trans,trans-Farnesyl diphosphate <=> Heme O + Diphosphate (R07411, EC 2.5.1.141). Catalysed by heme o synthase: ctaB (LMON_2127).
Heme O => Heme A. Heme O + H2O + 2 Acceptor <=> Heme A + 2 Reduced acceptor (R07412, EC 1.17.99.9). Catalysed by heme a synthase: ctaA (LMON_2128).
Heme => 5-Oxo-delta-bilirubin + Fe2+. Heme + 5 Reduced acceptor + 4 Oxygen <=> 5-Oxo-delta-bilirubin + Fe2+ + Formaldehyde + 5 Acceptor + 4 H2O (R10468, EC 1.14.99.48). Catalysed by heme oxygenase (staphylobilin-producing): LMON_0484.
Cob(I)alamin => Cobamide coenzyme. ATP + Cob(I)alamin <=> Triphosphate + Cobamide coenzyme (R01492, EC 2.5.1.154, 2.5.1.17). Catalysed by cob(I)alamin adenosyltransferase: LMON_1202; ethanolamine utilization cobalamin adenosyltransferase: LMON_1174.
L-Threonine => L-Threonine O-3-phosphate. L-Threonine + ATP <=> L-Threonine O-3-phosphate + ADP (R06531, EC 2.7.1.177). Catalysed by L-threonine kinase: LMON_1163.
L-Threonine O-3-phosphate => D-1-Aminopropan-2-ol O-phosphate. L-Threonine O-3-phosphate <=> D-1-Aminopropan-2-ol O-phosphate + CO2 (R06530, EC 4.1.1.81). Catalysed by threonine-phosphate decarboxylase: cobD (LMON_1162).
Cobinamide => Adenosyl cobinamide. ATP + Cobinamide <=> Triphosphate + Adenosyl cobinamide (R07268, EC 2.5.1.17). Catalysed by cob(I)alamin adenosyltransferase: LMON_1202.

Compounds on the reference map, across all species
L-Glutamate; Heme; Glycine; L-Threonine; Cobamide coenzyme; 5-Aminolevulinate; Bilirubin; Biliverdin; Cytochrome c; Cob(II)alamin; Siroheme; Cob(I)alamin; Porphobilinogen; Aquacob(III)alamin; Hydroxymethylbilane; Uroporphyrinogen III; Protoporphyrinogen IX; Hemoglobin; Chlorophyllide; Protoporphyrin; Precorrin 2; Uroporphyrin III; 4,5-Dioxopentanoate; Cyanocobalamin; Protochlorophyllide; L-Glutamyl-tRNA(Glu); Transferrin[Fe(II)]2; Dimethylbenzimidazole; Transferrin[Fe(III)]2; (R)-1-Aminopropan-2-ol; Coproporphyrinogen III; Aminoimidazole ribotide; Magnesium protoporphyrin; (S)-4-Amino-5-oxopentanoate; D-1-Aminopropan-2-ol O-phosphate; Magnesium protoporphyrin monomethyl ester; N1-(5-Phospho-alpha-D-ribosyl)-5,6-dimethylbenzimidazole; Chlorophyll a; Chlorophyll b; Uroporphyrinogen I; Uroporphyrin I; Coproporphyrinogen I; Coproporphyrin I; Coproporphyrin III; Precorrin 3A; Cobyrinate; Cobinamide; alpha-Ribazole; Coenzyme F430; Sirohydrochlorin; Apoferritin; Apotransferrin; Oxyhemoglobin; Myoglobin; Cytochrome a; Catalase; Peroxidase; (3Z)-Phycocyanobilin; Bilirubin beta-diglucuronide; L-Urobilinogen; I-Urobilinogen; D-Urobilinogen; L-Urobilin; Urobilin; D-Urobilin; Pheophytin a; Bacteriopheophytin; (3Z)-Phycoerythrobilin; (3Z)-Phytochromobilin; Precorrin 6Y; Precorrin 6X; Hydrogenobyrinate; Precorrin 3B; Precorrin 4; Precorrin 8X; Precorrin 5; Hydrogenobyrinate a,c diamide; Cob(II)yrinate a,c diamide; Cob(I)yrinate a,c diamide; Adenosyl cobyrinate a,c diamide; Adenosyl cobyrinate hexaamide; Adenosyl cobinamide; Adenosyl cobinamide phosphate; Adenosine-GDP-cobinamide; Bacteriochlorophyll a; Bacteriochlorophyll b; Cobalt-sirohydrochlorin; Cobalt-precorrin 4; Cobalt-precorrin 6; Cobalt-dihydro-precorrin 6; Cobalt-precorrin 8; 15,16-Dihydrobiliverdin; 13(1)-Hydroxy-magnesium-protoporphyrin IX 13-monomethyl ester; 13(1)-Oxo-magnesium-protoporphyrin IX 13-monomethyl ester; Divinylprotochlorophyllide; Divinyl chlorophyllide a; Divinylchlorophyll a; Zn-Bacteriochlorophyll a; L-Threonine O-3-phosphate; Fe2+; Fe3+; Heme A; Heme O; Cobalt-precorrin 5A; Cobalt-precorrin 5B; Cobalt-precorrin 7; 7(1)-Hydroxychlorophyllide a; Chlorophyllide b; Cobalt-factor III; Pheophorbide a; Red chlorophyll catabolite; Pyropheophorbide a; Primary fluorescent chlorophyll catabolite; 7(1)-Hydroxychlorophyll a; 3-Vinylbacteriochlorophyllide a; 3-Hydroxyethylbacteriochlorophyllide a; 3-Hydroxyethylchlorophyllide a; Bacteriochlorophyllide a; Bacteriochlorophyllide b; 8-Ethyl-12-methyl-3-vinylbacteriochlorophyllide d; Bacteriochlorophyllide d; Bacteriochlorophyllide c; Bacteriochlorophyll d; Bacteriochlorophyll c; Ferritin; 5-Oxo-delta-bilirubin; Geranylgeranyl bacteriochlorophyllide a; Fe-coproporphyrin III; 8,12-Diethyl-3-vinylbacteriochlorophyllide d; 12-Ethyl-8-propyl-3-vinylbacteriochlorophyllide d; 12-Ethyl-8-isobutyl-3-vinylbacteriochlorophyllide d; 8-Ethyl-12-methylbacteriochlorophyllide d; 8,12-Diethylbacteriochlorophyllide d; 12-Ethyl-8-propylbacteriochlorophyllide d; 12-Ethyl-8-isobutylbacteriochlorophyllide d; Geranylgeranyl bacteriochlorophyllide b; Nickel-sirohydrochlorin; Nickel-sirohydrochlorin a,c-diamide; 15,17(3)-Seco-F430-17(3)-acid; Bacteriochlorophyllide e; Biliverdin-IX-delta; Biliverdin-IX-beta; 5-Hydroxybenzimidazole; 12,18-Didecarboxysiroheme; Dihydro-heme d1; Heme d1; 5-Methoxybenzimidazole; 5-Methoxy-6-methylbenzimidazole

This pathway is Porphyrin metabolism - Listeria monocytogenes EGD (serotype 1/2a).
KEGG pathway lmod00860
Class: Metabolism > Metabolism of cofactors and vitamins

Porphyrins are a group of chemical compounds with the backbone ring structure consisting of four linked pyrrole units. Metal complexes of porphyrins, as well as those of corrinoids with the one-carbon shorter ring structure, play important biological roles. They include iron-containing heme, magnesium-containing chlorophyll, nickel-containing coenzyme F430 and cobalt-containing cobamide (such as vitamin B12 coenzyme) as shown in this map.

Modules complete in this genome
Heme biosynthesis, bacteria, glutamyl-tRNA => coproporphyrin III => heme (M00926)
Cobalamin biosynthesis, anaerobic, uroporphyrinogen III => sirohydrochlorin => cobyrinate a,c-diamide (M00924)

Related pathways
Purine metabolism; Alanine, aspartate and glutamate metabolism; Glycine, serine and threonine metabolism; Riboflavin metabolism
